EMBL GEMs Abiotrophia defectiva ATCC 49176: Carbohydrates and related molecules
Organism: Abiotrophia defectiva ATCC 49176
7 reactions and 3 genes.
The model file names no subsystems; reactions are grouped by the subsystem or pathway that their identifiers have in BiGG, VMH, KEGG or MetaCyc, so a group may be only a fragment of its pathway.

reaction | equation | compartment | EC | gene rule | PMID
ARABRr: Arabinose reductase | L-Arabinose + H+ + NADPH <-> NADP+ + L Arabinitol | cytosol | 1.1.1.2, 1.1.1.21 | FOC79_RS05455 | -
BG_CELLB: Beta glucosidase  cellobiose | H2O + Cellobiose -> 2 D-Glucose | extracellular space | 3.2.1.21, 3.2.1.74 | FOC79_RS02605 | -
BG_MADG: Beta glucosidase  methyl alpha D glucoside | H2O + Alpha Methyl D glucoside -> D-Glucose + Methanol | extracellular space | 3.2.1.21 | FOC79_RS02605 | -
BG_MBDG: Beta glucosidase | H2O + Beta Methylglucoside -> D-Glucose + Methanol | extracellular space | 3.2.1.21 | FOC79_RS02605 | -
GLXCBL: Glyoxalate carboligase | 2 Glyoxylate + H+ -> CO2 + 2 Hydroxy 3 oxopropanoate | cytosol | 4.1.1.47 | - | -
HOXPRx: 2 hydroxy 3 oxopropionate reductase  NAD | (R)-Glycerate + NAD+ <-> H+ + NADH + 2 Hydroxy 3 oxopropanoate | cytosol | 1.1.1, 1.1.1.60 | FOC79_RS01885 | -
SORD_D: D sorbitol dehydrogenase | FAD + D-Sorbitol <-> FADH2 + L Sorbose | cytosol | 1.1.99.21 | - | -

Genes: FOC79_RS05455, FOC79_RS02605, FOC79_RS01885